MAGs_co_9042 (ParkinsonLab/ChickenGIT_modeling), a genome-scale metabolic model of an organism or community that the file does not name: subsystems with one or two reactions (part 2 of 2)

- NAD + L-Threonine => H+ + NADH + L-2-Amino-acetoacetate in the cytosol. L-Threonine:NAD+ oxidoreductase (EC 1.1.1.103), encoded by MAGs_co_9042_fna3_26138_25074 or MAGs_co_9042_fna4_63018_61900.
Subsystem: L-threonine degradation II

- 2-Phospho-D-glycerate <=> 3-Phosphoglycerate in the cytosol. 2-Phospho-D-glycerate 2,3-phosphomutase (EC 5.4.2.12), encoded by MAGs_co_9042_fna14_14532_15986.
Subsystem: formaldehyde assimilation I (serine pathway)

- 2-Phospho-D-glycerate <=> 3-Phosphoglycerate in the cytosol. 2-Phospho-D-glycerate 2,3-phosphomutase (EC 5.4.2.12), encoded by MAGs_co_9042_fna14_14532_15986.
Subsystem: photorespiration II

- H+ + NADH + Propanal <=> NAD + Optal in the cytosol. Propane-1,3-diol:NAD+ 1-oxidoreductase (EC 1.1.1.202), encoded by MAGs_co_9042_fna4_63051_61906.
- NAD + 1,3-Propanediol <=> H+ + NADH + 3-Hydroxypropanal in the cytosol. propane-1,3-diol:NAD+ 1-oxidoreductase (EC 1.1.1.202), encoded by MAGs_co_9042_fna4_63051_61906.
Subsystem: glycerol degradation III

- H2O + NAD + 5-Oxopentanoate <=> 2 H+ + NADH + Glutarate in the cytosol. glutarate-semialdehyde:NAD+ oxidoreductase (EC 1.2.1.20), encoded by MAGs_co_9042_fna4_60692_59277.
Subsystem: L-lysine degradation IV

- H2O + NAD + alpha-Tolualdehyde <=> H+ + NADH + PACT in the cytosol. Phenylacetaldehyde:NAD+ oxidoreductase (EC 1.2.1.5), encoded by MAGs_co_9042_fna4_60692_59277.
Subsystem: L-phenylalanine degradation II (anaerobic)

- H2O + NAD + alpha-Tolualdehyde <=> H+ + NADH + PACT in the cytosol. Phenylacetaldehyde:NAD+ oxidoreductase (EC 1.2.1.5), encoded by MAGs_co_9042_fna4_60692_59277.
Subsystem: phenylethylamine degradation II

- H2O + NAD + alpha-Tolualdehyde <=> H+ + NADH + PACT in the cytosol. Phenylacetaldehyde:NAD+ oxidoreductase (EC 1.2.1.5), encoded by MAGs_co_9042_fna4_60692_59277.
Subsystem: styrene degradation

- H2O + NAD + alpha-Tolualdehyde <=> H+ + NADH + PACT in the cytosol. Phenylacetaldehyde:NAD+ oxidoreductase (EC 1.2.1.5), encoded by MAGs_co_9042_fna4_60692_59277.
Subsystem: phenylethanol degradation

- H2O + NAD + Betaine aldehyde => 2 H+ + NADH + BET in the cytosol. p-cumic alcohol:NAD+ oxidoreductase (EC 1.2.1.8), encoded by MAGs_co_9042_fna4_60698_59274.
- H2O + NADP + Betaine aldehyde <=> 2 H+ + NADPH + BET in the cytosol. p-Cumic alcohol:NADP+ oxidoreductase (EC 1.2.1.8), encoded by MAGs_co_9042_fna4_60698_59274.
Subsystem: glycine betaine biosynthesis I (Gram-negative bacteria)

- H2O + NAD + Betaine aldehyde => 2 H+ + NADH + BET in the cytosol. p-cumic alcohol:NAD+ oxidoreductase (EC 1.2.1.8), encoded by MAGs_co_9042_fna4_60698_59274.
- H2O + NADP + Betaine aldehyde <=> 2 H+ + NADPH + BET in the cytosol. p-Cumic alcohol:NADP+ oxidoreductase (EC 1.2.1.8), encoded by MAGs_co_9042_fna4_60698_59274.
Subsystem: choline degradation I

- H2O + NAD + Betaine aldehyde => 2 H+ + NADH + BET in the cytosol. p-cumic alcohol:NAD+ oxidoreductase (EC 1.2.1.8), encoded by MAGs_co_9042_fna4_60698_59274.
- H2O + NADP + Betaine aldehyde <=> 2 H+ + NADPH + BET in the cytosol. p-Cumic alcohol:NADP+ oxidoreductase (EC 1.2.1.8), encoded by MAGs_co_9042_fna4_60698_59274.
Subsystem: glycine betaine biosynthesis II (Gram-positive bacteria)

- H2O + NAD + 2-Hydroxymuconic semialdehyde <=> 2 H+ + NADH + 2-Hydroxymuconate in the cytosol. 2-Hydroxymuconate semialdehyde:NAD+ 6-oxidoreductase (EC 1.2.1.85), encoded by MAGs_co_9042_fna4_60698_59274.
Subsystem: catechol degradation to 2-hydroxypentadienoate II

- H2O + NAD + 2-Hydroxymuconic semialdehyde <=> 2 H+ + NADH + 2-Hydroxymuconate in the cytosol. 2-Hydroxymuconate semialdehyde:NAD+ 6-oxidoreductase (EC 1.2.1.85), encoded by MAGs_co_9042_fna4_60698_59274.
Subsystem: protocatechuate degradation III (para-cleavage pathway)

- H2O + NAD + 2-Hydroxymuconic semialdehyde <=> 2 H+ + NADH + 2-Hydroxymuconate in the cytosol. 2-Hydroxymuconate semialdehyde:NAD+ 6-oxidoreductase (EC 1.2.1.85), encoded by MAGs_co_9042_fna4_60698_59274.
Subsystem: 4-amino-3-hydroxybenzoate degradation

- H2O + NAD + 2-Hydroxymuconic semialdehyde <=> 2 H+ + NADH + 2-Hydroxymuconate in the cytosol. 2-Hydroxymuconate semialdehyde:NAD+ 6-oxidoreductase (EC 1.2.1.85), encoded by MAGs_co_9042_fna4_60698_59274.
Subsystem: 2,3-dihydroxybenzoate degradation

- H2O + NAD + Salicylaldehyde <=> 2 H+ + NADH + SALC in the cytosol. salicylaldehyde:NAD+ oxidoreductase (EC 1.2.1.65), encoded by MAGs_co_9042_fna4_60692_59268.
Subsystem: naphthalene degradation (aerobic)

- H2O + NAD + Salicylaldehyde <=> 2 H+ + NADH + SALC in the cytosol. salicylaldehyde:NAD+ oxidoreductase (EC 1.2.1.65), encoded by MAGs_co_9042_fna4_60692_59268.
Subsystem: carbaryl degradation

- H2O + NAD + 4-Guanidinobutanal <=> 2 H+ + NADH + 4-Guanidinobutanoate in the cytosol. 4-Guanidinobutanal:NAD+ 1-oxidoreductase (EC 1.2.1.54), encoded by MAGs_co_9042_fna4_60692_59268.
Subsystem: L-arginine degradation VIII (arginine oxidase pathway)

- H2O + NAD + 4-Guanidinobutanal <=> 2 H+ + NADH + 4-Guanidinobutanoate in the cytosol. 4-Guanidinobutanal:NAD+ 1-oxidoreductase (EC 1.2.1.54), encoded by MAGs_co_9042_fna4_60692_59268.
Subsystem: L-arginine degradation IX (arginine:pyruvate transaminase pathway)

- ATP + D-Tagatose 6-phosphate => ADP + H+ + D-Tagatose 1,6-biphosphate in the cytosol. ATP:D-tagatose-6-phosphate 1-phosphotransferase (EC 2.7.1.11), encoded by MAGs_co_9042_fna18_9805_8912.
Subsystem: galactitol degradation

- ATP + D-Tagatose 6-phosphate => ADP + H+ + D-Tagatose 1,6-biphosphate in the cytosol. ATP:D-tagatose-6-phosphate 1-phosphotransferase (EC 2.7.1.11), encoded by MAGs_co_9042_fna18_9805_8912.
Subsystem: lactose and galactose degradation I

- ATP + D-Tagatose 6-phosphate => ADP + H+ + D-Tagatose 1,6-biphosphate in the cytosol. ATP:D-tagatose-6-phosphate 1-phosphotransferase (EC 2.7.1.11), encoded by MAGs_co_9042_fna18_9805_8912.
Subsystem: fructose degradation

- ATP + D-Tagatose 6-phosphate => ADP + H+ + D-Tagatose 1,6-biphosphate in the cytosol. ATP:D-tagatose-6-phosphate 1-phosphotransferase (EC 2.7.1.11), encoded by MAGs_co_9042_fna18_9805_8912.
Subsystem: N-acetyl-D-galactosamine degradation

- ATP + D-Tagatose 6-phosphate => ADP + H+ + D-Tagatose 1,6-biphosphate in the cytosol. ATP:D-tagatose-6-phosphate 1-phosphotransferase (EC 2.7.1.11), encoded by MAGs_co_9042_fna18_9805_8912.
Subsystem: D-galactosamine and N-acetyl-D-galactosamine degradation

- H2O + NAD + 2-Aminomuconate semialdehyde <=> 3 H+ + NADH + o-Aminomuconate in the cytosol. 2-Aminomuconate semialdehyde:NAD+ 6-oxidoreductase (EC 1.2.1.32), encoded by MAGs_co_9042_fna4_60692_59268.
- H2O + NAD + 2-Hydroxy-5-methyl-cis,cis-muconic semialdehyde <=> 2 H+ + NADH + 2-Hydroxy-5-methyl-cis,cis-muconate in the cytosol. 2-hydroxy-5-methyl-cis,cis-muconic semialdehyde:NAD+ 6-oxidoreductase (EC 1.2.1.32), encoded by MAGs_co_9042_fna4_60692_59268.
Subsystem: 4-nitrotoluene degradation II

- H2O + NAD + 2-Aminomuconate semialdehyde <=> 3 H+ + NADH + o-Aminomuconate in the cytosol. 2-Aminomuconate semialdehyde:NAD+ 6-oxidoreductase (EC 1.2.1.32), encoded by MAGs_co_9042_fna4_60692_59268.
- H2O + NAD + 2-Hydroxy-5-methyl-cis,cis-muconic semialdehyde <=> 2 H+ + NADH + 2-Hydroxy-5-methyl-cis,cis-muconate in the cytosol. 2-hydroxy-5-methyl-cis,cis-muconic semialdehyde:NAD+ 6-oxidoreductase (EC 1.2.1.32), encoded by MAGs_co_9042_fna4_60692_59268.
Subsystem: 4-chloronitrobenzene degradation

- H2O + NAD + 2-Aminomuconate semialdehyde <=> 3 H+ + NADH + o-Aminomuconate in the cytosol. 2-Aminomuconate semialdehyde:NAD+ 6-oxidoreductase (EC 1.2.1.32), encoded by MAGs_co_9042_fna4_60692_59268.
- H2O + NAD + 2-Hydroxy-5-methyl-cis,cis-muconic semialdehyde <=> 2 H+ + NADH + 2-Hydroxy-5-methyl-cis,cis-muconate in the cytosol. 2-hydroxy-5-methyl-cis,cis-muconic semialdehyde:NAD+ 6-oxidoreductase (EC 1.2.1.32), encoded by MAGs_co_9042_fna4_60692_59268.
Subsystem: 2-amino-3-carboxymuconate semialdehyde degradation to 2-hydroxypentadienoate

- H2O + NAD + 2-Aminomuconate semialdehyde <=> 3 H+ + NADH + o-Aminomuconate in the cytosol. 2-Aminomuconate semialdehyde:NAD+ 6-oxidoreductase (EC 1.2.1.32), encoded by MAGs_co_9042_fna4_60692_59268.
- H2O + NAD + 2-Hydroxy-5-methyl-cis,cis-muconic semialdehyde <=> 2 H+ + NADH + 2-Hydroxy-5-methyl-cis,cis-muconate in the cytosol. 2-hydroxy-5-methyl-cis,cis-muconic semialdehyde:NAD+ 6-oxidoreductase (EC 1.2.1.32), encoded by MAGs_co_9042_fna4_60692_59268.
Subsystem: 2-aminophenol degradation

- H2O + NAD + 5-Carboxymethyl-2-hydroxymuconic semialdehyde <=> 2 H+ + NADH + 5-Carboxymethyl-2-hydroxymuconate in the cytosol. 5-carboxymethyl-2-hydroxymuconic-semialdehyde:NAD+ oxidoreductase (EC 1.2.1.60), encoded by MAGs_co_9042_fna4_60692_59277.
Subsystem: protocatechuate degradation I (meta-cleavage pathway)

- H2O + NADP + 6-Oxohexanoate <=> 2 H+ + NADPH + Adipate in the cytosol. 6-Oxohexanoate:NADP oxidoreductase (EC 1.2.1.63), encoded by MAGs_co_9042_fna4_60692_59268.
Subsystem: cyclohexanol degradation

- H2O + NADP + 6-Oxohexanoate <=> 2 H+ + NADPH + Adipate in the cytosol. 6-Oxohexanoate:NADP oxidoreductase (EC 1.2.1.63), encoded by MAGs_co_9042_fna4_60692_59268.
Subsystem: nylon-6 oligomer degradation

- NAD + 4-Sulfobenzyl alcohol <=> H+ + NADH + 4-Sulfobenzaldehyde in the cytosol. 4-(hydroxymethyl)benzenesulfonate:NAD+ oxidoreductase (EC 1.1.1.257), encoded by MAGs_co_9042_fna4_60692_59277.
- H2O + NAD + 4-Sulfobenzaldehyde <=> 2 H+ + NADH + 4-Sulfobenzoate in the cytosol. 4-formylbenzenesulfonate:NAD+ oxidoreductase (EC 1.2.1.62), encoded by MAGs_co_9042_fna4_60692_59277.
Subsystem: 4-toluenesulfonate degradation I

- H2O + NAD + Vanillin => 2 H+ + NADH + Vanillate in the cytosol. vanillin:NAD oxidoreductase (EC 1.2.1.67), encoded by MAGs_co_9042_fna4_60698_59271.
- H2O + NAD + Protocatechualdehyde <=> H+ + NADH + Protocatechuate in the cytosol. Vanillin: NAD oxidoreductase (34dhbald) (EC 1.2.1.67), encoded by MAGs_co_9042_fna4_60698_59271.
Subsystem: 4-coumarate degradation (anaerobic)

- H2O + NAD + Vanillin => 2 H+ + NADH + Vanillate in the cytosol. vanillin:NAD oxidoreductase (EC 1.2.1.67), encoded by MAGs_co_9042_fna4_60698_59271.
- H2O + NAD + Protocatechualdehyde <=> H+ + NADH + Protocatechuate in the cytosol. Vanillin: NAD oxidoreductase (34dhbald) (EC 1.2.1.67), encoded by MAGs_co_9042_fna4_60698_59271.
Subsystem: vanillin and vanillate degradation I

- H2O + NAD + Vanillin => 2 H+ + NADH + Vanillate in the cytosol. vanillin:NAD oxidoreductase (EC 1.2.1.67), encoded by MAGs_co_9042_fna4_60698_59271.
- H2O + NAD + Protocatechualdehyde <=> H+ + NADH + Protocatechuate in the cytosol. Vanillin: NAD oxidoreductase (34dhbald) (EC 1.2.1.67), encoded by MAGs_co_9042_fna4_60698_59271.
Subsystem: vanillin and vanillate degradation II

- H2O + NAD + Vanillin => 2 H+ + NADH + Vanillate in the cytosol. vanillin:NAD oxidoreductase (EC 1.2.1.67), encoded by MAGs_co_9042_fna4_60698_59271.
- H2O + NAD + Protocatechualdehyde <=> H+ + NADH + Protocatechuate in the cytosol. Vanillin: NAD oxidoreductase (34dhbald) (EC 1.2.1.67), encoded by MAGs_co_9042_fna4_60698_59271.
Subsystem: 4-coumarate degradation (aerobic)

- H2O + NAD + Vanillin => 2 H+ + NADH + Vanillate in the cytosol. vanillin:NAD oxidoreductase (EC 1.2.1.67), encoded by MAGs_co_9042_fna4_60698_59271.
- H2O + NAD + Protocatechualdehyde <=> H+ + NADH + Protocatechuate in the cytosol. Vanillin: NAD oxidoreductase (34dhbald) (EC 1.2.1.67), encoded by MAGs_co_9042_fna4_60698_59271.
Subsystem: trans-caffeate degradation (aerobic)

- H2O + NAD + Sulfoacetaldehyde <=> 2 H+ + NADH + Sulfoacetate in the cytosol. sulfoacetaldehyde:NAD+ oxidoreductase (EC 1.2.1.73), encoded by MAGs_co_9042_fna4_60692_59277.
Subsystem: sulfoacetaldehyde degradation II

- H2O + NAD + Fluoroacetaldehyde <=> 2 H+ + NADH + HFA in the cytosol. fluoroacetaldehyde:NAD+ oxidoreductase (EC 1.2.1.69), encoded by MAGs_co_9042_fna4_60689_59262.
Subsystem: fluoroacetate and fluorothreonine biosynthesis

- H+ + Acetyl-CoA + CO2 + 2 Reducedferredoxin <=> Pyruvate + CoA + 2 Oxidizedferredoxin in the cytosol. pyruvate ferredoxin oxidoreductase (EC 1.2.7.1), encoded by MAGs_co_9042_fna6_27397_30804.
Subsystem: pyruvate fermentation to butanoate

- H+ + Acetyl-CoA + CO2 + 2 Reducedferredoxin <=> Pyruvate + CoA + 2 Oxidizedferredoxin in the cytosol. pyruvate ferredoxin oxidoreductase (EC 1.2.7.1), encoded by MAGs_co_9042_fna6_27397_30804.
Subsystem: reductive TCA cycle I

- H+ + Acetyl-CoA + CO2 + 2 Reducedferredoxin <=> Pyruvate + CoA + 2 Oxidizedferredoxin in the cytosol. pyruvate ferredoxin oxidoreductase (EC 1.2.7.1), encoded by MAGs_co_9042_fna6_27397_30804.
Subsystem: incomplete reductive TCA cycle

- H+ + Acetyl-CoA + CO2 + 2 Reducedferredoxin <=> Pyruvate + CoA + 2 Oxidizedferredoxin in the cytosol. pyruvate ferredoxin oxidoreductase (EC 1.2.7.1), encoded by MAGs_co_9042_fna6_27397_30804.
Subsystem: reductive TCA cycle II

- H+ + Acetyl-CoA + CO2 + 2 Reducedferredoxin <=> Pyruvate + CoA + 2 Oxidizedferredoxin in the cytosol. pyruvate ferredoxin oxidoreductase (EC 1.2.7.1), encoded by MAGs_co_9042_fna6_27397_30804.
Subsystem: pyruvate fermentation to acetone

- H+ + Acetyl-CoA + CO2 + 2 Reducedferredoxin <=> Pyruvate + CoA + 2 Oxidizedferredoxin in the cytosol. pyruvate ferredoxin oxidoreductase (EC 1.2.7.1), encoded by MAGs_co_9042_fna6_27397_30804.
Subsystem: pyruvate fermentation to hexanol (engineered)

- H+ + Acetyl-CoA + CO2 + 2 Reducedferredoxin <=> Pyruvate + CoA + 2 Oxidizedferredoxin in the cytosol. pyruvate ferredoxin oxidoreductase (EC 1.2.7.1), encoded by MAGs_co_9042_fna6_27397_30804.
Subsystem: isopropanol biosynthesis (engineered)

- H+ + Acetyl-CoA + CO2 + 2 Reducedferredoxin <=> Pyruvate + CoA + 2 Oxidizedferredoxin in the cytosol. pyruvate ferredoxin oxidoreductase (EC 1.2.7.1), encoded by MAGs_co_9042_fna6_27397_30804.
Subsystem: PWY-8189

- H+ + Acetyl-CoA + CO2 + 2 Reducedferredoxin <=> Pyruvate + CoA + 2 Oxidizedferredoxin in the cytosol. pyruvate ferredoxin oxidoreductase (EC 1.2.7.1), encoded by MAGs_co_9042_fna6_27397_30804.
Subsystem: PWY-8275

- H+ + Acetyl-CoA + CO2 + 2 Reducedferredoxin <=> Pyruvate + CoA + 2 Oxidizedferredoxin in the cytosol. pyruvate ferredoxin oxidoreductase (EC 1.2.7.1), encoded by MAGs_co_9042_fna6_27397_30804.
Subsystem: PYR-ACCOA-FROX

- ATP + L-Serine + tRNA(Ser) <=> 2 H+ + PPi + AMP + L-Seryl-tRNA(Ser) in the cytosol. L-Serine:tRNA(Ser) ligase (AMP-forming) (EC 6.1.1.11), encoded by MAGs_co_9042_fna1_137552_136272.
Subsystem: L-selenocysteine biosynthesis I (bacteria)

- Base Q + tRNA guanine <=> H+ + Guanine + tRNA queuine in the cytosol. tRNA-guanine:queuine tRNA-ribosyltransferase (EC 2.4.2.29), encoded by MAGs_co_9042_fna3_12784_11690.
Subsystem: queuosine biosynthesis

- Base Q + tRNA guanine <=> H+ + Guanine + tRNA queuine in the cytosol. tRNA-guanine:queuine tRNA-ribosyltransferase (EC 2.4.2.29), encoded by MAGs_co_9042_fna3_12784_11690.
Subsystem: queuosine biosynthesis III (queuosine salvage)

- ATP + L-Glutamate + tRNA-Glu => H+ + PPi + AMP + L-Glutamyl-tRNA-Glu in the cytosol. L-Glutamate:tRNA(Glu) ligase (AMP-forming) (EC 6.1.1.24), encoded by MAGs_co_9042_fna4_66799_65261.
Subsystem: tetrapyrrole biosynthesis I (from glutamate)

- NAD + 3-dehydrocholoyl-CoA => H+ + NADH + 3-dehydro-delta4-choloyl-CoA in the cytosol. BAI3OXO-OXRED-RXN (EC 1.3.1.115), encoded by MAGs_co_9042_fna4_12541_14475.
- NAD + 3-dehydrochenodeoxycholoyl-CoA <=> H+ + NADH + 7alpha-hydroxy-3-oxochol-4-en-24-oyl-CoA in the cytosol. 3-oxocholoyl-CoA 4-desaturase (EC 1.3.1.115), encoded by MAGs_co_9042_fna4_12541_14475.
Subsystem: bile acid 7alpha-dehydroxylation

- L-Cysteine + a [ThiI sulfur-carrier protein]-L-cysteine => L-Alanine + a ThiI persulfide in the cytosol. RXN-9787 (EC 2.8.1.7), encoded by MAGs_co_9042_fna1_91226_92368.
- 2 Reducedferredoxin + a ThiI persulfide + Adenylated-ThiS-Proteins => AMP + 2 Oxidizedferredoxin + a [ThiI sulfur-carrier protein]-L-cysteine + C-terminal Gly-NH-CH(2)-C(O)SH residue in the cytosol. RXN-9788 (EC 2.8.1.7), encoded by MAGs_co_9042_fna1_91226_92368.
Subsystem: L-alanine biosynthesis III

- L-Cysteine + a [ThiI sulfur-carrier protein]-L-cysteine => L-Alanine + a ThiI persulfide in the cytosol. RXN-9787 (EC 2.8.1.7), encoded by MAGs_co_9042_fna1_91226_92368.
- 2 Reducedferredoxin + a ThiI persulfide + Adenylated-ThiS-Proteins => AMP + 2 Oxidizedferredoxin + a [ThiI sulfur-carrier protein]-L-cysteine + C-terminal Gly-NH-CH(2)-C(O)SH residue in the cytosol. RXN-9788 (EC 2.8.1.7), encoded by MAGs_co_9042_fna1_91226_92368.
Subsystem: molybdopterin biosynthesis

- L-Cysteine + a [ThiI sulfur-carrier protein]-L-cysteine => L-Alanine + a ThiI persulfide in the cytosol. RXN-9787 (EC 2.8.1.7), encoded by MAGs_co_9042_fna1_91226_92368.
- 2 Reducedferredoxin + a ThiI persulfide + Adenylated-ThiS-Proteins => AMP + 2 Oxidizedferredoxin + a [ThiI sulfur-carrier protein]-L-cysteine + C-terminal Gly-NH-CH(2)-C(O)SH residue in the cytosol. RXN-9788 (EC 2.8.1.7), encoded by MAGs_co_9042_fna1_91226_92368.
Subsystem: thiazole component of thiamine diphosphate biosynthesis II

- L-Cysteine + a [ThiI sulfur-carrier protein]-L-cysteine => L-Alanine + a ThiI persulfide in the cytosol. RXN-9787 (EC 2.8.1.7), encoded by MAGs_co_9042_fna1_91226_92368.
- 2 Reducedferredoxin + a ThiI persulfide + Adenylated-ThiS-Proteins => AMP + 2 Oxidizedferredoxin + a [ThiI sulfur-carrier protein]-L-cysteine + C-terminal Gly-NH-CH(2)-C(O)SH residue in the cytosol. RXN-9788 (EC 2.8.1.7), encoded by MAGs_co_9042_fna1_91226_92368.
Subsystem: thiazole component of thiamine diphosphate biosynthesis I

- L-Cysteine + a [ThiI sulfur-carrier protein]-L-cysteine => L-Alanine + a ThiI persulfide in the cytosol. RXN-9787 (EC 2.8.1.7), encoded by MAGs_co_9042_fna1_91226_92368.
- 2 Reducedferredoxin + a ThiI persulfide + Adenylated-ThiS-Proteins => AMP + 2 Oxidizedferredoxin + a [ThiI sulfur-carrier protein]-L-cysteine + C-terminal Gly-NH-CH(2)-C(O)SH residue in the cytosol. RXN-9788 (EC 2.8.1.7), encoded by MAGs_co_9042_fna1_91226_92368.
Subsystem: [2Fe-2S] iron-sulfur cluster biosynthesis

- L-Cysteine + a [ThiI sulfur-carrier protein]-L-cysteine => L-Alanine + a ThiI persulfide in the cytosol. RXN-9787 (EC 2.8.1.7), encoded by MAGs_co_9042_fna1_91226_92368.
- 2 Reducedferredoxin + a ThiI persulfide + Adenylated-ThiS-Proteins => AMP + 2 Oxidizedferredoxin + a [ThiI sulfur-carrier protein]-L-cysteine + C-terminal Gly-NH-CH(2)-C(O)SH residue in the cytosol. RXN-9788 (EC 2.8.1.7), encoded by MAGs_co_9042_fna1_91226_92368.
Subsystem: tRNA-uridine 2-thiolation and selenation (bacteria)

- L-Cysteine + a [ThiI sulfur-carrier protein]-L-cysteine => L-Alanine + a ThiI persulfide in the cytosol. RXN-9787 (EC 2.8.1.7), encoded by MAGs_co_9042_fna1_91226_92368.
- 2 Reducedferredoxin + a ThiI persulfide + Adenylated-ThiS-Proteins => AMP + 2 Oxidizedferredoxin + a [ThiI sulfur-carrier protein]-L-cysteine + C-terminal Gly-NH-CH(2)-C(O)SH residue in the cytosol. RXN-9788 (EC 2.8.1.7), encoded by MAGs_co_9042_fna1_91226_92368.
Subsystem: bis(guanylyl molybdopterin) cofactor sulfurylation

- L-Cysteine + a [ThiI sulfur-carrier protein]-L-cysteine => L-Alanine + a ThiI persulfide in the cytosol. RXN-9787 (EC 2.8.1.7), encoded by MAGs_co_9042_fna1_91226_92368.
- 2 Reducedferredoxin + a ThiI persulfide + Adenylated-ThiS-Proteins => AMP + 2 Oxidizedferredoxin + a [ThiI sulfur-carrier protein]-L-cysteine + C-terminal Gly-NH-CH(2)-C(O)SH residue in the cytosol. RXN-9788 (EC 2.8.1.7), encoded by MAGs_co_9042_fna1_91226_92368.
Subsystem: cytidylyl molybdenum cofactor sulfurylation

- L-Cysteine + a [ThiI sulfur-carrier protein]-L-cysteine => L-Alanine + a ThiI persulfide in the cytosol. RXN-9787 (EC 2.8.1.7), encoded by MAGs_co_9042_fna1_91226_92368.
- 2 Reducedferredoxin + a ThiI persulfide + Adenylated-ThiS-Proteins => AMP + 2 Oxidizedferredoxin + a [ThiI sulfur-carrier protein]-L-cysteine + C-terminal Gly-NH-CH(2)-C(O)SH residue in the cytosol. RXN-9788 (EC 2.8.1.7), encoded by MAGs_co_9042_fna1_91226_92368.
Subsystem: THIAZOLE-SYN-GS1

- H+ + NADH + 12alpha-Hydroxy-3-oxochola-4,6-dienoate => NAD + 12-alpha-hydroxy-3 oxochol-4-enoate in the cytosol. 3-dehydro-bile acid Δ4,6-reductase (EC 1.3.1.116), encoded by MAGs_co_9042_fna4_12550_14568.
- H+ + NADH + 3-oxochol-4,6-dienoate-c0 => NAD + 3-oxochol-4-en-24-oate-c0 in the cytosol. 3-dehydro-bile acid Δ4,6-reductase (EC 1.3.1.116), encoded by MAGs_co_9042_fna4_12550_14568.
Subsystem: bile acid 7beta-dehydroxylation